One subsystem of workspaceWorkingMsiModel25Aug (franciscozorrilla/Chalmers-iGEM2018), a genome-scale metabolic model of an organism or community that the file does not name: 35 reactions.

1. HMR_3206, EC 2.3.1.16
   m00662m + m01597c -> m01261c + m02774c

2. HMR_3208, EC 6.4.1.3
   m01371c + m02039c + m02046c + m02774c -> m01285c + m02480m + m02751c

3. HMR_3213, EC 5.1.99.1
   m02480m -> m00166m

4. HMR_3215, EC 5.4.99.2
   m00166m -> m02944m

5. HMR_8787, EC 4.1.1.41
   m02480m -> m01596c + m02774c

6. HMR_3211, EC 1.3.8.7
   m02774c + m03103m -> m01265m + m03102m

7. HMR_3769, EC 1.3.8.4
   m00826m + m03102m <-> m02189m + m03103m

8. HMR_3751, EC 1.3.8.1, 1.3.99.12
   m02180m + m03103m -> m02468m + m03102m

9. HMR_3753, EC 4.2.1.17
   m02040c + m02468m -> m00785m

10. HMR_3755, EC 3.1.2.4
   m00785m + m02040c -> m00784m + m01597c

11. HMR_3757, EC 1.1.1.31, 1.1.1.35
   m00784m + m02552c -> m00661c + m02039c + m02553c

12. HMR_3761, EC 1.2.1.18
   m00661c + m01597c + m02552c -> m00166m + m02039c + m02553c

13. HMR_3773, EC 6.4.1.4
   m00826m + m01371c + m02039c + m02046c -> m00827m + m01285c + m02751c

14. HMR_3775, EC 4.2.1.18
   m00827m + m02040c <-> m02131c

15. HMR_3795, EC 1.2.1.27
   m00661c + m01597c + m02552c -> m01596c + m02039c + m02553c + m02774c

16. HMR_4797, EC 1.2.1.3
   m00661c + m02040c + m02552c -> m02039c + m02479c + m02553c

17. HMR_3763, EC 3.1.2.17, 1.2.1.18
   m01597c + m02479c -> m00166m + m02040c

18. HMR_3785, EC 4.2.1.17
   m02040c + m02999m -> m00171m

19. HMR_3823, EC 1.1.1.178, 1.1.1.35
   m00171m + m02552c -> m00662m + m02039c + m02553c

20. HMR_3790, EC 1.2.3.1
   m00661c + m02040c + m02630c -> m02041c + m02479c

21. HMR_8088, EC 2.6.1.22
   m00661c + m01974c <-> m01306c + m02325m

22. HMR_3747, EC 2.6.1.42
   m01306c + m03135c <-> m00824c + m01974c

23. HMR_3748, EC 1.2.1.25
   m00824c + m01597c + m02552c -> m01596c + m02039c + m02180m + m02553c

24. HMR_6417, EC 2.3.1.168
   m01597c + m02857m <-> m01701m + m02180m

25. HMR_6416, EC 1.2.4.4
   m00824c + m02393m -> m01596c + m02857m

26. HMR_3777, EC 2.6.1.42
   m01306c + m02184c <-> m00669c + m01974c

27. HMR_6419, EC 1.2.4.4
   m00669c + m02393m -> m01596c + m02856m

28. HMR_6420, EC 2.3.1.168
   m01597c + m02856m -> m00663m + m01701m

29. HMR_3783, EC 1.3.8.1, 1.3.99.12
   m00663m + m03103m <-> m02999m + m03102m

30. HMR_3780, EC 1.2.1.25
   m00669c + m01597c + m02552c -> m00663m + m01596c + m02039c + m02553c

31. HMR_6923, EC 2.6.1.42, 2.6.1.6
   m01306c + m02360c <-> m01013c + m01974c

32. HMR_6421, EC 1.2.4.4
   m01013c + m02393m -> m01596c + m02858m

33. HMR_6422, EC 2.3.1.168
   m01597c + m02858m -> m01701m + m02189m

34. HMR_3767, EC 1.2.1.25
   m01013c + m01597c + m02552c -> m01596c + m02039c + m02189m + m02553c

35. HMR_3792, EC 2.6.1.22, 2.6.1.40
   m00661c + m01974c <-> m01306c + m01633m

Subsystem: Valine, leucine, and isoleucine metabolism